Valine, leucine and isoleucine degradation in Ligilactobacillus salivarius
Subsystem of Lactobacillus salivarius strain 609_LSAL (Tjmoutinho/Lactobacillus), a genome-scale metabolic model of Ligilactobacillus salivarius. It holds 6 reactions and 2 genes.
The model file names no subsystems; reactions are grouped by the subsystem or pathway that their identifiers have in BiGG, VMH, KEGG or MetaCyc, so a group may be only a fragment of its pathway.

- NAD + 2-methyl-3-hydroxy-butyryl-CoA <=> NADH + H+ + 2-Methylacetoacetyl-CoA in the cytosol. (2S,3S)-3-hydroxy-2-methylbutanoyl-CoA:NAD+ oxidoreductase (EC 1.1.1.178, 1.1.1.35), encoded by 1624_._26_._peg_._1122 or 1624_._26_._peg_._1122.
- 2-Oxoglutarate + L-Isoleucine <=> L-Glutamate + 3MOP in the cytosol. L-Isoleucine:2-oxoglutarate aminotransferase (EC 2.6.1.42), encoded by 1624_._26_._peg_._68.
- 2-Oxoglutarate + L-Valine <=> L-Glutamate + 3-Methyl-2-oxobutanoate in the cytosol. L-Valine:2-oxoglutarate aminotransferase (EC 2.6.1.42, 2.6.1.6), encoded by 1624_._26_._peg_._68.
- 2-Oxoglutarate + L-Leucine <=> L-Glutamate + 4MOP in the cytosol. L-Leucine:2-oxoglutarate aminotransferase (EC 2.6.1.42, 2.6.1.6, 2.6.1.67), encoded by 1624_._26_._peg_._68.
- Acetyl-CoA + Propionyl-CoA => CoA + 2-Methylacetoacetyl-CoA in the cytosol. acetyl-CoA:propanoyl-CoA 2-C-acetyltransferase (EC 2.3.1.16, 2.3.1.9), no gene assigned.
- 2-methyl-3-hydroxy-butyryl-CoA => H2O + Tiglyl-CoA in the cytosol. (2S,3S)-3-Hydroxy-2-methylbutanoyl-CoA hydro-liase (EC 4.2.1.17), no gene assigned.